Cofactor and Prosthetic Group Biosynthesis in an organism or community that the file does not name
Subsystem of iCTH754 (maranasgroup/iCTH669), a genome-scale metabolic model of an organism or community that the file does not name. It holds 69 reactions and 82 genes.
The model file names no subsystems; reactions are grouped by the subsystem or pathway that their identifiers have in BiGG, VMH, KEGG or MetaCyc, so a group may be only a fragment of its pathway.

reaction | equation | compartment | EC | gene rule | PMID
PPBNGS: Porphobilinogen synthase | 2 5 Aminolevulinate c -> 2 H2O_c + H plus c + Porphobilinogen_c | cytosol | 4.2.1.24 | CLO1313_RS00595_CDS_1 | -
HMBS: Hydroxymethylbilane synthase | H2O_c + 4 Porphobilinogen_c -> Hydroxymethylbilane_c + 4 NH3_c | cytosol | 2.5.1.61 | CLO1313_RS00585_CDS_1 | -
PPGPPDP: Guanosine-3',5'-bis(diphosphate) 3'-diphosphatase | H2O_c + Guanosine 3 5 bisdiphosphate c -> GDP_c + H plus c + PPi_c | cytosol | 3.1.7.2 | CLO1313_RS04655_CDS_1 | -
ASP1DC: Aspartate 1-decarboxylase | L Aspartate c + H plus c -> beta Alanine c + CO2_c | cytosol | 4.1.1.11, 4.1.1.15 | CLO1313_RS06685_CDS_1 | -
PANTS: Pantothenate synthase | beta Alanine c + ATP_c + Pantoate_c -> AMP_c + 2 H plus c + R-pantothenate + PPi_c | cytosol | 6.3.2.1 | CLO1313_RS06680_CDS_1 | -
DHFR: Dihydrofolate reductase | Dihydrofolate_c + H plus c + NADPH_c -> NADP_c + Tetrahydrofolate_c | cytosol | 1.5.1.3 | CLO1313_RS05255_CDS_1 or CLO1313_RS09110_CDS_1 | -
SHCHF: Sirohydrochlorin ferrochelatase | 2 H plus c + Siroheme_c <-> Fe2 plus c + Sirochlorin_c | cytosol | 4.99.1.4 | CLO1313_RS00580_CDS_1 | -
AOXSr: 8-amino-7-oxononanoate synthase | L Alanine c + H plus c + Pimeloyl CoA c <-> 8 Amino 7 oxononanoate c + CO2_c + CoA_c | cytosol | 2.3.1.47 | CLO1313_RS11210_CDS_1 | -
AMAOTr: Adenosylmethionine-8-amino-7-oxononanoate transaminase | 8 Amino 7 oxononanoate c + S Adenosyl L methionine c <-> S Adenosyl 4 methylthio 2 oxobutanoate c + 7 8 Diaminononanoate c | cytosol | 2.6.1.62 | CLO1313_RS11195_CDS_1 | -
DBTS: Dethiobiotin synthase | ATP_c + CO2_c + 7 8 Diaminononanoate c -> ADP_c + Dethiobiotin_c + 3 H plus c + Phosphate_c | cytosol | 6.3.3.3 | CLO1313_RS11215_CDS_1 | -
PPCDC: Phosphopantothenoylcysteine decarboxylase | R 4 Phosphopantothenoyl L cysteine c + H plus c -> CO2_c + Phosphopantetheine_c | cytosol | 4.1.1.36 | CLO1313_RS04825_CDS_1 | -
NNDPR: Nicotinate-nucleotide diphosphorylase (carboxylating) | H plus c + 5-Phospho-alpha-D-ribose 1-diphosphate + Quinolinate_c -> CO2_c + Nicotinate ribonucleotide c + PPi_c | cytosol | 2.4.2.19 | CLO1313_RS15330_CDS_1 | -
NNDMBRT: Nicotinate-nucleotide dimethylbenzimidazole phosphoribosyltransferase | Dimethylbenzimidazole_c + Nicotinate ribonucleotide c -> alpha Ribazole 5 phosphate c + H plus c + Niacin_c | cytosol | 2.4.2.21 | CLO1313_RS04910_CDS_1 | -
RZ5PP: Alpha-ribazole 5-phosphate phosphatase | alpha Ribazole 5 phosphate c + H2O_c -> Phosphate_c + alpha Ribazole c | cytosol | 3.1.3.73 | CLO1313_RS07660_CDS_1 or CLO1313_RS06455_CDS_1 or CLO1313_RS03645_CDS_1 or CLO1313_RS00415_CDS_1 | -
ADOCBLS: Adenosylcobalamin 5'-phosphate synthase | Adenosylcobinamide GDP c + alpha Ribazole c -> adenosylcobalamine aka vitain b12 aka coenzyme b12 + GMP_c + H plus c | cytosol | 2.7.8.26 | CLO1313_RS03640_CDS_1 | -
APRAUR: 5-amino-6-(5-phosphoribosylamino)uracil reductase | 5 Amino 6 5 phosphoribosylaminouracil c + H plus c + NADPH_c -> 5 Amino 6 5 phosphoribitylaminouracil c + NADP_c | cytosol | 1.1.1.193 | CLO1313_RS10785_CDS_1 | -
PMDPHT: pyrimidine phosphatase | 5 Amino 6 5 phosphoribitylaminouracil c + H2O_c -> 4 1 D Ribitylamino 5 aminouracil c + Phosphate_c | cytosol | 3.1.3.104, 3.1.3.- | - | -
DHPPDA2: Diaminohydroxyphosphoribosylaminopryrimidine deaminase (25drapp) | 2 5 Diamino 6 5 phosphoribosylamino 4 pyrimidineone c + H2O_c + H plus c -> 5 Amino 6 5 phosphoribosylaminouracil c + NH3_c | cytosol | 3.5.4.26 | CLO1313_RS10785_CDS_1 | -
GLUTRR: Glutamyl-tRNA reductase | L Glutamyl tRNA Glu c + H plus c + NADPH_c -> L Glutamate1 semialdehyde c + NADP_c + tRNA Glu c | cytosol | 1.2.1.70 | CLO1313_RS00575_CDS_1 | -
G1SAT: Glutamate-1-semialdehyde aminotransferase | 5 Aminolevulinate c <-> L Glutamate1 semialdehyde c | cytosol | 5.4.3.8 | CLO1313_RS00600_CDS_1 | -
GLUTRS: Glutamyl-tRNA synthetase | ATP_c + L Glutamate c + tRNA Glu c -> AMP_c + L Glutamyl tRNA Glu c + H plus c + PPi_c | cytosol | 6.1.1.17, 6.1.1.24 | CLO1313_RS07965_CDS_1 | -
ACBIPGT: Adenosyl cobinamide phosphate guanyltransferase | Adenosyl cobinamide phosphate c + GTP_c <-> Adenosylcobinamide GDP c + H plus c + PPi_c | cytosol | 2.7.7.62, 2.7.1.156 | CLO1313_RS03635_CDS_1 | -
DXPS: 1-deoxy-D-xylulose 5-phosphate synthase | Glyceraldehyde3 phosphate c + H plus c + Pyruvate_c -> CO2_c + 1 deoxy D xylulose5 phosphate c | cytosol | 2.2.1.7 | CLO1313_RS07055_CDS_1 | -
CBIAT: Cobinamide adenyltransferase | ATP_c + Cobinamide_c + H plus c -> Adenosyl cobinamide c + Triphosphate_c | cytosol | 2.5.1.17 | CLO1313_RS06355_CDS_1 | -
ADOCBIK: Adenosyl cobinamide kinase | Adenosyl cobinamide c + ATP_c -> Adenosyl cobinamide phosphate c + ADP_c + H plus c | cytosol | 2.7.1.156 | CLO1313_RS03635_CDS_1 | -
IPDPS: 1-hydroxy-2-methyl-2-(E)-butenyl 4-diphosphate reductase (ipdp) | 1 Hydroxy 2 methyl 2 butenyl 4 diphosphate c + 2 H plus c + NADH_c -> H2O_c + Isopentenyl diphosphate c + NAD_c | cytosol | 1.17.1.2 | CLO1313_RS15600_CDS_1 | -
GTPCII2: GTP cyclohydrolase II (25drapp) | GTP_c + 3 H2O_c -> 2 5 Diamino 6 5 phosphoribosylamino 4 pyrimidineone c + Formate_c + 3 H plus c + PPi_c | cytosol | 3.5.4.25 | CLO1313_RS10775_CDS_1 | -
DMPPS: 1-hydroxy-2-methyl-2-(E)-butenyl 4-diphosphate reductase (dmpp) | 1 Hydroxy 2 methyl 2 butenyl 4 diphosphate c + H plus c + NADH_c -> DMAPP_c + H2O_c + NAD_c | cytosol | 1.17.1.2 | CLO1313_RS15600_CDS_1 | -
DMATT: Dimethylallyltranstransferase | DMAPP_c + Isopentenyl diphosphate c -> Geranyl diphosphate c + H plus c + PPi_c | cytosol | 2.5.1.1 | CLO1313_RS07040_CDS_1 | -
GRTT: Geranyltranstransferase | Geranyl diphosphate c + Isopentenyl diphosphate c -> Farnesyldiphosphate_c + PPi_c | cytosol | 2.5.1.10 | geranylgeranyl_diphosphate_synthase_type_II | -
UDCPDPS: Undecaprenyl diphosphate synthase | Farnesyldiphosphate_c + 8 Isopentenyl diphosphate c -> 8 H plus c + 8 PPi_c + Bactoprenyl diphosphate c | cytosol | 2.5.1.31 | CLO1313_RS06175_CDS_1 | -
DPR: 2-dehydropantoate 2-reductase | 2 Dehydropantoate c + H plus c + NADPH_c -> NADP_c + Pantoate_c | cytosol | 1.1.1.169 | - | -
OCTDPS: Octaprenyl pyrophosphate synthase | Farnesyldiphosphate_c + 5 Isopentenyl diphosphate c -> 5 H plus c + Farnesylfarnesylgeraniol_c + 5 PPi_c | cytosol | 2.5.1.90 | CLO1313_RS08450_CDS_1 | -
DHNAOT4: 1,4-dihydroxy-2-naphthoate octaprenyltransferase | 1 4 Dihydroxy 2 naphthoate c + Farnesylfarnesylgeraniol_c -> 2dmmq7_c + CO2_c + H plus c + PPi_c | cytosol | 2.5.1.74 | CLO1313_RS03015_CDS_1 | -
TDP: Thiamin pyrophosphatase | H2O_c + TPP_c -> 2 H plus c + Phosphate_c + Thiamine phosphate c | cytosol | 3.6.1.15 | CLO1313_RS10355_CDS_1 | -
MOHMT: 3-methyl-2-oxobutanoate hydroxymethyltransferase | 3 Methyl 2 oxobutanoate c + H2O_c + 5 10 Methylenetetrahydrofolate c -> 2 Dehydropantoate c + Tetrahydrofolate_c | cytosol | 2.1.2.11 | CLO1313_RS06675_CDS_1 | -
NAMNPP: Nicotinic acid mononucleotide pyrophosphorylase | ATP_c + H2O_c + Niacin_c + 5-Phospho-alpha-D-ribose 1-diphosphate -> ADP_c + H plus c + Nicotinate ribonucleotide c + Phosphate_c + PPi_c | cytosol | 2.4.2.11, 6.3.4.21 | CLO1313_RS05505_CDS_1 | -
NMNR: Nmn hydrolysis | H2O_c + Nicotinamide ribonucleotide c -> Phosphate_c + N Ribosylnicotinamide c | cytosol | 3.1.3.5 | CLO1313_RS15375_CDS_1 | -
RNMK: Ribosylnicotinamide kinase | ATP_c + N Ribosylnicotinamide c -> ADP_c + H plus c + Nicotinamide ribonucleotide c | cytosol | 2.7.1.22 | CLO1313_RS01855_CDS_1 | -
NMNAT: Nicotinamide-nucleotide adenylyltransferase | ATP_c + Nicotinamide ribonucleotide c -> NAD_c + PPi_c | cytosol | 2.7.7.1, 2.7.7.18 | CLO1313_RS05180_CDS_1 | -
NADK: NAD kinase | ATP_c + NAD_c -> ADP_c + H plus c + NADP_c | cytosol | 2.7.1.22 | CLO1313_RS07110_CDS_1 | -
SHCHD2: Sirohydrochlorin dehydrogenase (NAD) | NAD_c + Dihydrosirohydrochlorin C42H40N4O16 -> 2 H plus c + NADH_c + Sirochlorin_c | cytosol | 1.3.1.76 | CLO1313_RS00580_CDS_1 | -
E4PD: Erythrose 4-phosphate dehydrogenase | D Erythrose4 phosphate c + H2O_c + NAD_c -> 4 Phosphoerythronate c + 2 H plus c + NADH_c | cytosol | 1.2.1.72 | - | -
PERD: Erythronate 4-phosphate (4per) dehydrogenase | 4 Phosphoerythronate c + NAD_c -> H plus c + NADH_c + 2 Oxo 3 hydroxy 4 phosphobutanoate c | cytosol | 1.1.1.290 | - | -
OHPBAT: O-Phospho-4-hydroxy-L-threonine:2-oxoglutarate aminotransferase | 2 Oxoglutarate c + 4 Phosphonooxy threonine c <-> L Glutamate c + 2 Oxo 3 hydroxy 4 phosphobutanoate c | cytosol | 2.6.1.52 | CLO1313_RS09770_CDS_1 | -
DHFS: Dihydrofolate synthase | ATP_c + Dihydropteroate_c + L Glutamate c -> ADP_c + Dihydrofolate_c + H plus c + Phosphate_c | cytosol | 6.3.2.12, 6.3.2.17 | CLO1313_RS04435_CDS_1 | -
GTPDPDP: Guanosine-5'-triphosphate,3'-diphosphate diphosphatase | Guanosine 5 triphosphate 3 diphosphate c + H2O_c -> H plus c + Phosphate_c + Guanosine 3 5 bisdiphosphate c | cytosol | 3.6.1.11, 3.6.1.40 | CLO1313_RS00855_CDS_1 | -
4HTHRS: 4-Hydroxy-L-threonine synthase | H2O_c + 4 Phosphonooxy threonine c -> 4 Hydroxy L threonine c + Phosphate_c | cytosol | 4.2.3.1 | CLO1313_RS04450_CDS_1 | -
GTPCI: GTP cyclohydrolase I | GTP_c + H2O_c -> 7 8 Dihydroneopterin 3 triphosphate c + Formate_c + H plus c | cytosol | 3.5.4.16 | CLO1313_RS14615_CDS_1 | -
PMEACPE: Pimeloyl-[ACP] methyl ester esterase | Pimeloyl-[acyl-carrier protein] methyl ester + H2O_c <-> Methanol_c + Pimeloyl-[acyl-carrier protein] | cytosol | 3.1.1.85 | GenBank_Carboxylesterase | -
AOXSr2: glutaryl-acp-methyl-ester:malonyl-ACP c-acetyltranferase (decarboxylating) | Pimeloyl-[acyl-carrier protein] + L Alanine c -> 8 Amino 7 oxononanoate c + acyl carrier protein (ACP) + CO2_c | cytosol | 2.3.1.47 | GenBank_8__amino__7__oxononanoate_synthase | -
TEST_REACTION: test reaction | H2O_c -> H2O_c | cytosol | 3.1.3.104 | - | - Closed in the default model.
ACPS1: Acyl-carrier protein synthase | apo ACP c + CoA_c -> acyl carrier protein (ACP) + H plus c + Adenosine 3 5 bisphosphate c | cytosol | 2.7.8.7, 2.7.8.- | CLO1313_RS07510_CDS_1 | -
PNTK: Pantothenate kinase | ATP_c + R-pantothenate -> 4 phosphopantothenate c + ADP_c + H plus c | cytosol | 2.7.1.33 | CLO1313_RS00905_CDS_1 | -
PPNCL2: Phosphopantothenate-cysteine ligase | 4 phosphopantothenate c + CTP_c + L Cysteine c -> R 4 Phosphopantothenoyl L cysteine c + CMP_c + 2 H plus c + PPi_c | cytosol | 6.3.2.5 | CLO1313_RS04825_CDS_1 | -
DPCOAK: Dephospho-CoA kinase | ATP_c + Dephospho CoA c -> ADP_c + CoA_c + H plus c | cytosol | 2.7.1.24 | CLO1313_RS06770_CDS_1 | -
GTPDPK: GTP diphosphokinase | ATP_c + GTP_c -> AMP_c + Guanosine 5 triphosphate 3 diphosphate c + H plus c | cytosol | 2.7.6.5 | CLO1313_RS04655_CDS_1 | -
ADCS: 4-amino-4-deoxychorismate synthase | Chorismate_c + L Glutamine c -> ADC_c + L Glutamate c | cytosol | 2.6.1.85 | CLO1313_RS06815_CDS_1 or CLO1313_RS06820_CDS_1 or CLO1313_RS10310_CDS_1 | -
ADCL: 4-aminobenzoate synthase | ADC_c -> ABEE_c + H plus c + Pyruvate_c | cytosol | 4.1.3.38 | - | -
DHPS2_1: Dihydropteroate synthase | ABEE_c + 2 Amino 4 hydroxy 6 hydroxymethyl 7 8 dihydropteridinediphosphate c -> Dihydropteroate_c + H plus c + PPi_c | cytosol | 2.5.1.15 | CLO1313_RS00870_CDS_1 | -
UPP3MT: Uroporphyrinogen methyltransferase | 2 S Adenosyl L methionine c + UroporphyrinogenIII_c -> 2 S Adenosyl homocysteine c + H plus c + Dihydrosirohydrochlorin C42H40N4O16 | cytosol | 2.1.1.107 | CLO1313_RS00590_CDS_1 | -
DHNPA2r: Dihydroneopterin aldolase reversible | Dihydroneopterin_c -> 6 hydroxymethyl dihydropterin c + Glycolaldehyde_c | cytosol | 4.1.2.25 | CLO1313_RS00875_CDS_1 | -
QULNS: Quinolinate synthase | Glycerone phosphate c + Iminoaspartate_c -> 2 H2O_c + H plus c + Phosphate_c + Quinolinate_c | cytosol | 2.5.1.72 | CLO1313_RS15340_CDS_1 | -
CDPMEK: 4-(cytidine 5'-diphospho)-2-C-methyl-D-erythritol kinase | 4 cytidine5 diphospho 2 C methyl D erythritol c + ATP_c -> 2 phospho 4 cytidine5 diphospho 2 C methyl D erythritol c + ADP_c + H plus c | cytosol | 2.7.1.148 | CLO1313_RS00180_CDS_1 | -
CPPPGO2: Oxygen Independent coproporphyrinogen-III oxidase | 2 S Adenosyl L methionine c + CoproporphyrinogenIII_c -> 2 CO2_c + 2 5 Deoxyadenosine c + 2 L Methionine c + ProtoporphyrinogenIX_c | cytosol | 1.3.99.22 | CLO1313_RS04760_CDS_1 or CLO1313_RS04670_CDS_1 or CLO1313_RS00715_CDS_1 or CLO1313_RS00720_CDS_1 or CLO1313_RS00725_CDS_1 or CLO1313_RS00740_CDS_1 or CLO1313_RS00790_CDS_1 or CLO1313_RS03205_CDS_1 or CLO1313_RS03390_CDS_1 or CLO1313_RS03805_CDS_1 or CLO1313_RS04845_CDS_1 or CLO1313_RS05555_CDS_1 or CLO1313_RS05685_CDS_1 or CLO1313_RS06535_CDS_1 or CLO1313_RS06655_CDS_1 or CLO1313_RS08610_CDS_1 or CLO1313_RS09175_CDS_1 or CLO1313_RS10105_CDS_1 or CLO1313_RS10520_CDS_1 or CLO1313_RS11845_CDS_1 or CLO1313_RS12830_CDS_1 | -
DB4PS: 3,4-Dihydroxy-2-butanone-4-phosphate synthase | D Ribulose 5 phosphate c -> 3 4 dihydroxy 2 butanone4 phosphate c + Formate_c + H plus c | cytosol | 4.1.99.12 | CLO1313_RS10775_CDS_1 | -
RBFSb: Riboflavin synthase | 2 6 7 Dimethyl 8 1 D ribityllumazine c -> 4 1 D Ribitylamino 5 aminouracil c + Riboflavin_c | cytosol | 2.5.1.9 | CLO1313_RS10780_CDS_1 | -
RBFK: Riboflavin kinase | ATP_c + Riboflavin_c -> ADP_c + FMN_c + H plus c | cytosol | 2.7.1.26 | CLO1313_RS06245_CDS_1 or CLO1313_RS06260_CDS_1 | -
FMNAT: FMN adenylyltransferase | ATP_c + FMN_c -> FAD_c + PPi_c | cytosol | 2.7.7.2 | CLO1313_RS06245_CDS_1 | -

Genes: CLO1313_RS00595_CDS_1, CLO1313_RS00585_CDS_1, CLO1313_RS07110_CDS_1, CLO1313_RS06770_CDS_1, CLO1313_RS05180_CDS_1, CLO1313_RS06245_CDS_1, CLO1313_RS04655_CDS_1, CLO1313_RS10775_CDS_1, CLO1313_RS06685_CDS_1, CLO1313_RS06260_CDS_1, CLO1313_RS10355_CDS_1, CLO1313_RS05255_CDS_1, CLO1313_RS09110_CDS_1, CLO1313_RS06675_CDS_1, CLO1313_RS07510_CDS_1, CLO1313_RS07040_CDS_1, CLO1313_RS06815_CDS_1, CLO1313_RS06820_CDS_1, CLO1313_RS10310_CDS_1, CLO1313_RS05505_CDS_1, CLO1313_RS04435_CDS_1, CLO1313_RS00600_CDS_1, CLO1313_RS15375_CDS_1, CLO1313_RS01855_CDS_1, CLO1313_RS06680_CDS_1, CLO1313_RS00580_CDS_1, CLO1313_RS00905_CDS_1, CLO1313_RS00870_CDS_1, CLO1313_RS11215_CDS_1, CLO1313_RS00590_CDS_1, CLO1313_RS11210_CDS_1, CLO1313_RS11195_CDS_1, CLO1313_RS04825_CDS_1, CLO1313_RS15330_CDS_1, CLO1313_RS00855_CDS_1, CLO1313_RS10785_CDS_1, CLO1313_RS00875_CDS_1, CLO1313_RS00575_CDS_1, CLO1313_RS04910_CDS_1, CLO1313_RS15340_CDS_1, CLO1313_RS07660_CDS_1, CLO1313_RS06455_CDS_1, CLO1313_RS03645_CDS_1, CLO1313_RS00415_CDS_1, CLO1313_RS09770_CDS_1, CLO1313_RS04450_CDS_1, CLO1313_RS03635_CDS_1, CLO1313_RS03640_CDS_1, CLO1313_RS07965_CDS_1, CLO1313_RS03015_CDS_1, CLO1313_RS00180_CDS_1, CLO1313_RS07055_CDS_1, CLO1313_RS06175_CDS_1, CLO1313_RS04760_CDS_1, CLO1313_RS04670_CDS_1, CLO1313_RS00715_CDS_1, CLO1313_RS00720_CDS_1, CLO1313_RS00725_CDS_1, CLO1313_RS00740_CDS_1, CLO1313_RS00790_CDS_1, CLO1313_RS03205_CDS_1, CLO1313_RS03390_CDS_1, CLO1313_RS03805_CDS_1, CLO1313_RS04845_CDS_1, CLO1313_RS05555_CDS_1, CLO1313_RS05685_CDS_1, CLO1313_RS06535_CDS_1, CLO1313_RS06655_CDS_1, CLO1313_RS08610_CDS_1, CLO1313_RS09175_CDS_1, CLO1313_RS10105_CDS_1, CLO1313_RS10520_CDS_1, CLO1313_RS11845_CDS_1, CLO1313_RS12830_CDS_1, CLO1313_RS06355_CDS_1, CLO1313_RS15600_CDS_1, CLO1313_RS08450_CDS_1, CLO1313_RS10780_CDS_1, CLO1313_RS14615_CDS_1, geranylgeranyl_diphosphate_synthase_type_II, GenBank_Carboxylesterase, GenBank_8__amino__7__oxononanoate_synthase